One subsystem of Path2Models BMID000000142540, a genome-scale metabolic model of Mycobacterium tuberculosis str. Beijing/NITR203: 1 reaction and 1 gene.
The model assigns no subsystems; reactions are grouped by the KEGG pathway of their KEGG reaction, so a group may be only a fragment of its pathway. Arrows are two-way because the pipeline did not curate directions.

- H(+) + S-adenosyl-L-homocysteine + 3-methoxytyramine <-> S-adenosyl-L-methionine + dopamine in the intracellular. S-Adenosyl-L-methionine:catechol O-methyltransferase (EC 2.1.1.6), encoded by J112_09085.

Subsystem: Betalain biosynthesis